One subsystem of Path2Models BMID000000141067, a genome-scale metabolic model of Actinoplanes missouriensis (strain ATCC 14538 / DSM 43046 / CBS 188.64 / JCM 3121 / NCIMB 12654 / NBRC 102363 / 431): 20 reactions and 23 genes.
The model assigns no subsystems; reactions are grouped by the KEGG pathway of their KEGG reaction, so a group may be only a fragment of its pathway. Arrows are two-way because the pipeline did not curate directions.

- CoA + 3-oxohexanoyl-CoA <=> acetyl-CoA(4-) + butanoyl-CoA in the intracellular. butanoyl-CoA:acetyl-CoA C-butanoyltransferase (EC 2.3.1.155, 2.3.1.16, 2.3.1.9), encoded by AMIS_19320 or AMIS_19400 or AMIS_21660 or AMIS_31070 or AMIS_42110 or AMIS_56270 or AMIS_60610 or AMIS_71680 or AMIS_7750. KEGG R01177.
- H(+) + NADH(2-) + 3-oxohexanoyl-CoA <=> (S)-3-hydroxyhexanoyl-CoA + NAD(+) in the intracellular. (S)-hydroxyhexanoyl-CoA:NAD+ oxidoreductase (EC 1.1.1.211, 1.1.1.35), encoded by AMIS_60620. KEGG R04748.
- H2O + trans-hex-2-enoyl-CoA <=> (S)-3-hydroxyhexanoyl-CoA in the intracellular. (S)-Hydroxyhexanoyl-CoA hydro-lyase (EC 4.2.1.-, 4.2.1.17, 4.2.1.74), encoded by AMIS_19260 or AMIS_19440 or AMIS_21700 or AMIS_39540 or AMIS_43190 or AMIS_60620. KEGG R04749.
- H(+) + NADH(2-) + 3-oxooctanoyl-CoA <=> (S)-3-hydroxyoctanoyl-CoA + NAD(+) in the intracellular. (S)-hydroxyoctanoyl-CoA:NAD+ oxidoreductase (EC 1.1.1.211, 1.1.1.35), encoded by AMIS_60620. KEGG R04745.
- H2O + trans-oct-2-enoyl-CoA <=> (S)-3-hydroxyoctanoyl-CoA in the intracellular. (S)-Hydroxyoctanoyl-CoA hydro-lyase (EC 4.2.1.17, 4.2.1.74), encoded by AMIS_19260 or AMIS_19440 or AMIS_21700 or AMIS_39540 or AMIS_43190 or AMIS_60620. KEGG R04746.
- H(+) + NADH(2-) + 3-oxodecanoyl-CoA <=> (S)-3-hydroxydecanoyl-CoA + NAD(+) in the intracellular. (S)-hydroxydecanoyl-CoA:NAD+ oxidoreductase (EC 1.1.1.211, 1.1.1.35), encoded by AMIS_60620. KEGG R04743.
- H2O + trans-dec-2-enoyl-CoA <=> (S)-3-hydroxydecanoyl-CoA in the intracellular. (S)-Hydroxydecanoyl-CoA hydro-lyase (EC 4.2.1.17, 4.2.1.74), encoded by AMIS_19260 or AMIS_19440 or AMIS_21700 or AMIS_39540 or AMIS_43190 or AMIS_60620. KEGG R04744.
- H(+) + NADH(2-) + 3-oxolauroyl-CoA <=> (S)-3-hydroxylauroyl-CoA + NAD(+) in the intracellular. (S)-3-hydroxydodecanoyl-CoA:NAD+ oxidoreductase (EC 1.1.1.211, 1.1.1.35), encoded by AMIS_60620. KEGG R04741.
- H2O + trans-dodec-2-enoyl-CoA(4-) <=> (S)-3-hydroxylauroyl-CoA in the intracellular. (S)-3-Hydroxydodecanoyl-CoA hydro-lyase (EC 4.2.1.17, 4.2.1.74), encoded by AMIS_19260 or AMIS_19440 or AMIS_21700 or AMIS_39540 or AMIS_43190 or AMIS_60620. KEGG R04170.
- H(+) + NADH(2-) + 3-oxotetradecanoyl-CoA <=> (S)-3-hydroxytetradecanoyl-CoA + NAD(+) in the intracellular. (S)-3-Hydroxytetradecanoyl-CoA:NAD+ oxidoreductase (EC 1.1.1.211, 1.1.1.35), encoded by AMIS_60620. KEGG R04739.
- H2O + trans-tetradec-2-enoyl-CoA <=> (S)-3-hydroxytetradecanoyl-CoA in the intracellular. (S)-3-Hydroxytetradecanoyl-CoA hydro-lyase (EC 4.2.1.17, 4.2.1.74), encoded by AMIS_19260 or AMIS_19440 or AMIS_21700 or AMIS_39540 or AMIS_43190 or AMIS_60620. KEGG R04740.
- H(+) + NADH(2-) + 3-oxopalmitoyl-CoA(4-) <=> NAD(+) + (S)-3-hydroxypalmitoyl-CoA in the intracellular. (S)-3-Hydroxyhexadecanoyl-CoA:NAD+ oxidoreductase (EC 1.1.1.211, 1.1.1.35), encoded by AMIS_60620. KEGG R04737.
- H2O + (E)-hexadec-2-enoyl-CoA <=> (S)-3-hydroxypalmitoyl-CoA in the intracellular. (S)-3-Hydroxyhexadecanoyl-CoA hydro-lyase (EC 4.2.1.17, 4.2.1.74), encoded by AMIS_19260 or AMIS_19440 or AMIS_21700 or AMIS_39540 or AMIS_43190 or AMIS_60620. KEGG R04738.
- H(+) + (E)-hexadec-2-enoyl-CoA + NADPH <=> NADP(+) + palmitoyl-CoA in the intracellular. hexadecanoyl-CoA:NADP+ trans-2-oxidoreductase (EC 1.3.1.38, 1.3.1.8), encoded by AMIS_57460. KEGG R01278.
- H(+) + NADPH + trans-tetradec-2-enoyl-CoA <=> myristoyl-CoA(4-) + NADP(+) in the intracellular. trans-Tetradec-2-enoyl-CoA reductase (EC 1.3.1.38, 1.3.1.8), encoded by AMIS_57460. KEGG R03989.
- H(+) + NADPH + trans-dodec-2-enoyl-CoA(4-) <=> lauroyl-CoA(4-) + NADP(+) in the intracellular. trans-Dodec-2-enoyl-CoA reductase (EC 1.3.1.38, 1.3.1.8), encoded by AMIS_57460. KEGG R03856.
- H(+) + trans-dec-2-enoyl-CoA + NADPH <=> decanoyl-CoA + NADP(+) in the intracellular. trans-Dec-2-enoyl-CoA reductase (EC 1.3.1.38, 1.3.1.8), encoded by AMIS_57460. KEGG R04753.
- H(+) + NADPH + trans-oct-2-enoyl-CoA <=> octanoyl-CoA(4-) + NADP(+) in the intracellular. trans-Oct-2-enoyl-CoA reductase (EC 1.3.1.38, 1.3.1.8), encoded by AMIS_57460. KEGG R03776.
- H(+) + NADPH + trans-hex-2-enoyl-CoA <=> NADP(+) + hexanoyl-CoA in the intracellular. trans-Hex-2-enoyl-CoA reductase (EC 1.3.1.38, 1.3.1.8), encoded by AMIS_57460. KEGG R06985.
- H2O + palmitoyl-CoA <=> H(+) + palmitate + CoA in the intracellular. Palmitoyl-CoA hydrolase (EC 3.1.2.2, 3.1.2.22), encoded by AMIS_15740 or AMIS_15540 or AMIS_32830 or AMIS_53250 or AMIS_53400 or AMIS_73950 or AMIS_75860. KEGG R01274.

Subsystem: Fatty acid elongation